Folate Metabolism in Escherichia coli str. K-12 substr. MG1655
Subsystem of eco_living2 (igem2016-uoft-drylab/gol_FBA), a genome-scale metabolic model of Escherichia coli str. K-12 substr. MG1655. It holds 9 reactions and 10 genes.

reaction | equation | compartment | EC | gene rule | PMID
Glycolaldehyde dehydrogenase | H2O + Glycolaldehyde + NAD+ → 2 H+ + NADH + Glycolate | cytoplasm | 1.2.1.21 | aldA [b1415] | -
Aminomethyltransferase | H+ + 5-Formyltetrahydrofolate → 5,10-Methenyltetrahydrofolate + H2O | cytoplasm | 2.1.2.10 | fau [b2912] | -
methenyltetrahydrofolate cyclohydrolase | 5,10-Methenyltetrahydrofolate + H2O ⇌ 10-Formyltetrahydrofolate + H+ | cytoplasm | 3.5.4.9 | folD [b0529] | -
formyltetrahydrofolate deformylase | 10-Formyltetrahydrofolate + H2O → 5,6,7,8-Tetrahydrofolate + H+ + Formate | cytoplasm | 3.5.1.10 | purU [b1232] | -
formate-tetrahydrofolate ligase | 5,6,7,8-Tetrahydrofolate + Formate + ATP → 10-Formyltetrahydrofolate + ADP + Phosphate | cytoplasm | 6.3.4.3 | - | -
Glycine Cleavage System | 5,6,7,8-Tetrahydrofolate + Glycine + NAD+ → Ammonium + 5,10-Methylenetetrahydrofolate + NADH + CO2 | cytoplasm | 1.4.4.2, 1.8.1.4, 2.1.2.10 | gcvH [b2904] and gcvP [b2903] and gcvT [b2905] and lpd [b0116] | -
methylenetetrahydrofolate dehydrogenase (NADP) | 5,10-Methylenetetrahydrofolate + NADP+ ⇌ NADPH + 5,10-Methenyltetrahydrofolate | cytoplasm | 1.5.1.5 | folD [b0529] | -
Tetrahydrofolate aminomethyltransferase | 5,10-Methenyltetrahydrofolate + H2O → H+ + 5-Formyltetrahydrofolate | cytoplasm | 2.1.2.10 | glyA [b2551] | -
5,10-methylenetetrahydrofolate reductase (NADH) | NADH + 2 H+ + 5,10-Methylenetetrahydrofolate → 5-Methyltetrahydrofolate + NAD+ | cytoplasm | 1.5.1.20 | metF [b3941] | -